One subsystem of reduced_model_S36 (LewisLabUCSD/iCHO3K), a genome-scale metabolic model of an organism or community that the file does not name: 69 reactions and 115 genes.

- h2o + phytoceramide => r total + phytosphingosine in the endoplasmic reticulum. Alkaline Ceramidase 3 (Acer3), encoded by Acer3.
- h2o + sulfatide galactocerebroside => proton + sulfate + d-galactosyl-n-acylsphingosine in the lysosome. Arylsulfatase A, encoded by Arsa.
- h2o + d-galactosyl-n-acylsphingosine => d-galactose + n-acylsphingosine in the lysosome. Galactocerebrosidase, encoded by Galc.
- h2o + n-acylsphingosine => rtotal c + sphingosine cytosol in the lysosome. N-acylsphingosine amidohydrolase, encoded by Asah1.
- udpgalactose + d-glucosyl-n-acylsphingosine => proton + udp c9h11n2o12p2 + galactosyl glucosyl ceramide in the Golgi apparatus. UDP-GlcNac:Betagal Beta-1, 3-N-Acetylglucosaminyltransferase 3, Golgi Apparatus, encoded by B3gnt3.
- udpgalactose + galactosyl glucosyl ceramide => proton + udp c9h11n2o12p2 + trihexosyl ceramide in the Golgi apparatus. Lactosylceramide 4-alpha-galactosyltransferase, encoded by A4galt.
- udp-n-acetyl-d-galactosamine + trihexosyl ceramide => proton + udp c9h11n2o12p2 + globoside in the Golgi apparatus. Beta-1,3-galactosyltransferase 3, encoded by B3galnt1.
- udpgalactose + globoside => proton + udp c9h11n2o12p2 + galactosylgloboside in the Golgi apparatus. Beta-1,3-galactosyltransferase 5, encoded by B3galt5.
- udp-n-acetyl-d-glucosamine + galactosylgloboside => proton + udp c9h11n2o12p2 + glcnac-gal globoside in the Golgi apparatus. UDP-GlcNAc:betaGal beta-1,3-N-acetylglucosaminyltransferase 3, Golgi apparatus, encoded by Gcnt3 or LOC100760161 or LOC100764057.
- udpgalactose + glcnac-gal globoside => proton + udp c9h11n2o12p2 + gal-glcnac-gal globoside in the Golgi apparatus. UDP-GlcNAc:betaGal beta-1,3-N-acetylglucosaminyltransferase 3, Golgi apparatus, encoded by B4galt1 or B4galt2 or B4galt3 or B4galt4.
- udp-n-acetyl-d-galactosamine + globoside => proton + udp c9h11n2o12p2 + alpha galnac globoside in the Golgi apparatus. globoside alpha-1,3-N-acetylgalactosaminyltransferase 1, encoded by Gbgt1.
- udp-n-acetyl-d-galactosamine + galactosyl glucosyl ceramide => proton + udp c9h11n2o12p2 + gibberellin a2 in the Golgi apparatus. Beta-1,4 N-acetylgalactosaminyltransferase, encoded by B4galnt1.
- udpgalactose + gibberellin a2 => proton + udp c9h11n2o12p2 + gibberellin a1(1-) in the Golgi apparatus. Beta-1,3-galactosyltransferase 4, encoded by B3galt4.
- cmp-n-acetylneuraminate + gibberellin a1(1-) => proton + cmp c9h12n3o8p + gm1b in the Golgi apparatus. CMP-N-acetylneuraminate-beta-galactosamide-alpha-2,3-sialyltransferase, Golgi apparatus, encoded by St3gal2.
- cmp-n-acetylneuraminate + alpha-n-acetylneuraminosyl-(2->3)-beta-d-galactosyl-(1->4)-beta-d-glucosylceramide(1-); gm3 <=> proton + cmp c9h12n3o8p + gd3 in the Golgi apparatus. GapFill-R04583, encoded by St8sia1.
- udp-n-acetyl-d-galactosamine + gd3 => proton + udp c9h11n2o12p2 + gd2 in the Golgi apparatus. Beta-1,4 N-acetylgalactosaminyltransferase, encoded by B4galnt1.
- udpgalactose + gd2 => proton + udp c9h11n2o12p2 + gd1b in the Golgi apparatus. Beta-1,3-galactosyltransferase 4, encoded by B3galt4.
- cmp-n-acetylneuraminate + gd1b => proton + cmp c9h12n3o8p + gt1b in the Golgi apparatus. CMP-N-acetylneuraminate-beta-galactosamide-alpha-2,3-sialyltransferase, Golgi apparatus, encoded by St3gal2.
- cmp-n-acetylneuraminate + gt1b => proton + cmp c9h12n3o8p + gq1balpha in the Golgi apparatus. sialytransferase 7 ((alpha-N-acetylneuraminyl 2,3-betagalactosyl-1,3)-N-acetyl galactosaminide alpha-2,6-sialytransferase) F, encoded by St6galnac6.
- acetyl-coa + gd3 => coenzyme a + 9-o-acetylated gd3 in the Golgi apparatus. Ganglioside O-acetylation, encoded by Slc33a1.
- cmp-n-acetylneuraminate + gd3 => proton + cmp c9h12n3o8p + gt3 in the Golgi apparatus. Beta-galactoside alpha-2,3-sialyltransferase, encoded by St8sia5.
- acetyl-coa + gt3 => coenzyme a + 9-o-acetylated gt3 in the Golgi apparatus. Ganglioside O-acetylation, encoded by Slc33a1.
- cmp-n-acetylneuraminate + gm1b => proton + cmp c9h12n3o8p + n-acetylneuraminosyl-d-galactosyl-n-acetyl-d-galactosaminyl-(n-acetylneuraminosyl)-d-galactosyl-d-glucosylceramide dianion in the Golgi apparatus. Alpha-N-acetylgalactosaminide alpha-2,6-sialyltransferase 3, encoded by St6galnac3 or St6galnac6 or St6galnac5 or St6galnac4.
- cmp-n-acetylneuraminate + n-acetylneuraminosyl-d-galactosyl-n-acetyl-d-galactosaminyl-(n-acetylneuraminosyl)-d-galactosyl-d-glucosylceramide dianion => proton + cmp c9h12n3o8p + gt1aalpha in the Golgi apparatus. Alpha-N-acetylgalactosaminide alpha-2,6-sialyltransferase 2, encoded by LOC113836690.
- cmp-n-acetylneuraminate + gt1aalpha => proton + cmp c9h12n3o8p + gq1balpha in the Golgi apparatus. Alpha-N-acetylgalactosaminide alpha-2,6-sialyltransferase 2, encoded by St8sia1.
- galactosyl glucosyl ceramide + cmp-n-acetylneuraminate => proton + cmp c9h12n3o8p + alpha-n-acetylneuraminosyl-(2->3)-beta-d-galactosyl-(1->4)-beta-d-glucosylceramide(1-); gm3 in the Golgi apparatus. Lactosylceramide alpha-2,3-sialyltransferase, Golgi apparatus, encoded by St3gal5.
- h2o + gd1b => d-galactose + gd2 in the lysosome. Beta-Galactosidase, Lysosomal, encoded by Glb1.
- h2o + gd2 => n-acetyl-d-galactosamine + gd3 in the lysosome. Hexosaminidase A, Lysosomal, encoded by (Hexa and LOC100756663) or LOC100756951 or LOC100766960.
- digalactosylceramide + 3'-phosphoadenosine 5'-phosphosulfate; (2r,3s,4r,5r)-5-(6-amino-9h-purin-9-yl)-4-hydroxy-2-({[(sulfonatooxy)phosphinato]oxy}methyl)oxolan-3-yl phosphate => proton + adenosine 3',5'-bismonophosphate + digalactosylceramidesulfate in the Golgi apparatus. Galactosylceramide sulfotransferase (EC 2.8.2.11), encoded by Gal3st1 or Gal3st2.
- acetyl-coa + gd3 => coenzyme a + 9-o-acetylated gd3 in the cytosol. Ganglioside O-acetylation, encoded by Slc33a1.
- acetyl-coa + gt3 => coenzyme a + 9-o-acetylated gt3 in the cytosol. Ganglioside O-acetylation, encoded by Slc33a1.
- h2o + digalactosylceramide => d-galactose + d-galactosyl-n-acylsphingosine in the lysosome. galactosidase, alpha, encoded by Gla.
- proton + udp c9h11n2o12p2 + alpha galnac globoside => udp-n-acetyl-d-galactosamine + globoside in the lysosome. N-acetylgalactosaminidase, alpha-, encoded by Naga.
- h2o + alpha-n-acetylneuraminosyl-(2->3)-beta-d-galactosyl-(1->4)-beta-d-glucosylceramide(1-); gm3 => n-acetylneuraminate + galactosyl glucosyl ceramide in the lysosome. Sialidase, Lysosomal (Neu1), encoded by Glb1 and Neu1 and Ctsa and Galns.
- h2o + galactosyl glucosyl ceramide => d-galactose + d-glucosyl-n-acylsphingosine in the lysosome. Beta-galactosidase, encoded by (Galns and Glb1 and Ctsa) or (Glb1 and Ctsa).
- h2o + d-glucosyl-n-acylsphingosine => d-glucose + n-acylsphingosine in the lysosome. Glucosylceramidase, encoded by Gba1.
- h2o + gd1b => n-acetylneuraminate + ganglioside gm1 in the cytosol. Sialidase, Cytosol (Neu2), encoded by Neu2.
- h2o + ganglioside gm1 => n-acetylneuraminate + gibberellin a1(1-) in the cytosol. Sialidase, Cytosol (Neu2), encoded by Neu2.
- h2o + n-acetylneuraminosyl-d-galactosyl-n-acetyl-d-galactosaminyl-(n-acetylneuraminosyl)-d-galactosyl-d-glucosylceramide dianion => ganglioside gm1 + n-acetylneuraminate in the extracellular space. Sialidase, Plasma Membrane (Neu3), encoded by Neu3.
- h2o + gd2 => n-acetyl-beta-d-galactosaminyl-(1->4)-[alpha-n-acetylneuraminosyl-(2->3)]-beta-d-galactosyl-beta-d-glucosyl-(1<->1)-ceramide anion + n-acetylneuraminate in the extracellular space. Sialidase, Plasma Membrane (Neu3), encoded by Neu3.
- h2o + n-acetyl-beta-d-galactosaminyl-(1->4)-[alpha-n-acetylneuraminosyl-(2->3)]-beta-d-galactosyl-beta-d-glucosyl-(1<->1)-ceramide anion => n-acetyl-d-galactosamine + alpha-n-acetylneuraminosyl-(2->3)-beta-d-galactosyl-(1->4)-beta-d-glucosylceramide(1-); gm3 in the extracellular space. Hexosaminidase A, Plasma Membrane, encoded by (Hexa and LOC100756663) or LOC100756951 or (LOC100766960 and Gm2a).
- h2o + alpha-n-acetylneuraminosyl-(2->3)-beta-d-galactosyl-(1->4)-beta-d-glucosylceramide(1-); gm3 => galactosyl glucosyl ceramide + n-acetylneuraminate in the extracellular space. Sialidase, Plasma Membrane (Neu3), encoded by Neu3.
- h2o + galactosyl glucosyl ceramide => d-galactose + d-glucosyl-n-acylsphingosine in the extracellular space. Beta-Galactosidase, Plasma Membrane, encoded by Glb1.
- h2o + n-acetylneuraminosyl-d-galactosyl-n-acetyl-d-galactosaminyl-(n-acetylneuraminosyl)-d-galactosyl-d-glucosylceramide dianion => n-acetylneuraminate + ganglioside gm1 in the nucleus. Sialidase, Nucleus (Neu3 Or Neu1), encoded by Neu3 or Neu1.
- h2o + gm1b => n-acetylneuraminate + gibberellin a1(1-) in the extracellular space. Sialidase, Plasma Membrane (Neu3), encoded by Neu3.
- proton + l-serine + palmitoyl-coa (n-c16:0coa) => co2 + coenzyme a + 3 dehydrosphinganine c18h38no2 in the cytosol. serine C-palmitoyltransferase (EC 2.3.1.50), encoded by (Sptlc1 and Sptlc2) or (Sptlc1 and Sptlc3).
- proton + nicotinamide adenine dinucleotide phosphate - reduced + 3 dehydrosphinganine c18h38no2 => nicotinamide adenine dinucleotide phosphate + sphinganine c18h40no2 in the cytosol. 3-Dehydrosphinganine reductase (EC 1.1.1.102), encoded by Kdsr.
- sphinganine c18h40no2 + rtotal2coa c => proton + coenzyme a + dihydroceramide in the cytosol. Sphingosine N-Acyltransferase, encoded by Cers4 or Cers5 or Cers2 or Cers3 or Cers6 or Cers1.
- proton + o2 + nicotinamide adenine dinucleotide phosphate - reduced + dihydroceramide => h2o + nicotinamide adenine dinucleotide phosphate + phytoceramide in the cytosol. Sphingolipid C-4 Hydroxylase (Des2), encoded by Degs2.
- proton + o2 + nicotinamide adenine dinucleotide phosphate - reduced + dihydroceramide => h2o + nicotinamide adenine dinucleotide phosphate + phytoceramide-pool in the cytosol. HMR_0715, encoded by Degs2.
- proton + h2o + phytoceramide-pool => r total 2 position + phytosphingosine in the cytosol. Phytoceramide Amidohydrolase, encoded by Acer3 or Asah1 or Acer1 or Acer2 or Asah2.
- proton + h2o + dihydroceramide <=> sphinganine c18h40no2 + r total 2 position in the cytosol. Ceramidase, encoded by Acer3 or Asah1 or Acer1 or Acer2 or Asah2.
- atp c10h12n5o13p3 + sphinganine c18h40no2 => proton + adp c10h12n5o10p2 + sphinganine 1 phosphate c18h39no5p in the cytosol. sphingolipid long chain base kinase (sphinganine) (EC 2.7.1.91), encoded by Sphk2 or Sphk1.
- h2o + sphinganine 1 phosphate c18h39no5p => phosphate + sphinganine c18h40no2 in the cytosol. 3-sn-phosphatidate phosphohydrolase Sphingolipid metabolism EC:3.1.3.4, encoded by Sgpp1 or Sgpp2.
- atp c10h12n5o13p3 + phytosphingosine => proton + adp c10h12n5o10p2 + phytosphingosine-1-phosphate in the cytosol. Sphingosine Kinase 1, encoded by Sphk1.
- h2o + sphingosine 1-phosphate => proton + hexadecanoate (n-c16:0) + ethanolamine phosphate c2h7no4p in the endoplasmic reticulum. Sphingosine-1-phosphate lyase, encoded by Sgpl1.
- h2o + sphingomyelin betaine => proton + choline phosphate c5h13no4p + n-acylsphingosine in the lysosome. sphingomyelin phosphodiesterase 3, neutral membrane (neutral sphingomyelinase II), encoded by Smpd1.
- n-acylsphingosine + phosphatidylcholine => sphingomyelin betaine + Diacylglycerol in the Golgi apparatus. Sphingomyelin Synthase 1 Or Sphingomyelin Synthase 2, encoded by Sgms2 or Sgms1.
- udpglucose + n-acylsphingosine => proton + udp c9h11n2o12p2 + d-glucosyl-n-acylsphingosine in the endoplasmic reticulum. Ceramide glucosyltransferase, encoded by Ugcg.
- d-glucosyl-n-acylsphingosine + udpgalactose => proton + udp c9h11n2o12p2 + galactosyl glucosyl ceramide in the endoplasmic reticulum. HMR 0765, encoded by Glt8d1 or B4galt7 or Pigv or Pigb or Pomgnt1 or B4galt1 or Uggt2 or Galntl5 or Galnt7 or B4galt2 or A4gnt or B4galt6 or Glt8d2 or B4galt4 or LOC100760777 or Stt3a or Uggt1 or B4galnt3 or Pigm or Ogt or Gbgt1 or B3gnt7 or B4galt5 or B4galt3 or B3galt2 or B3galnt2 or Poglut1 or Stt3b or B4galnt2 or Mgat5b or B3gnt2 or B3galt1 or Fut9 or Fut10 or B3gntl1 or B3gnt4 or B3gnt5 or B3gnt8 or B3gnt3 or Fut7 or B3galt5 or B3glct or Fut4 or Fut11 or B3gnt6 or LOC100761532 or Mgat4d or B3gnt9 or Alg1.
- sphingosine 1-phosphate => ethanolamine phosphate c2h7no4p + hexadecenal in the cytosol. sphinganine-1-phosphate palmitaldehyde-lyase, encoded by Sgpl1.
- proton + nicotinamide adenine dinucleotide phosphate - reduced + hexadecenal => nicotinamide adenine dinucleotide phosphate + hexadecanal c16h32o in the cytosol. hexadecanal:NADP+ delta2-oxidoreductase, no gene assigned.
- atp c10h12n5o13p3 + n-acylsphingosine => proton + adp c10h12n5o10p2 + ceramide 1-phosphate(2-) in the cytosol. Ceramide kinase, encoded by Cerk.
- h2o + d-glucosyl-n-acylsphingosine => d-glucose + n-acylsphingosine in the cytosol. Glucosylceramidase, encoded by Gba1 or Gba2.
- proton + coenzyme a + n-acylsphingosine => sphingosine cytosol + rtotal2coa c in the cytosol. Sphingosine N-Acyltransferase, encoded by Cers4 or Cers5 or Cers2 or Cers3 or Cers6 or Cers1.
- atp c10h12n5o13p3 + sphingosine cytosol => proton + adp c10h12n5o10p2 + sphingosine 1-phosphate in the cytosol. sphingosine kinase 2 (EC 2.7.1.91), encoded by Sphk2 or Sphk1.
- phosphatidylcholine + n-acylsphingosine => Diacylglycerol + sphingomyelin betaine in the cytosol. Sphingomyelin synthase (cho), encoded by Sgms1 or Sgms2.
- h2o + sphingomyelin betaine => proton + n-acylsphingosine + choline phosphate c5h13no4p in the cytosol. Sphingomyelin Phosphodiesterase, encoded by Smpd3 or Smpd2 or Smpd4 or Smpd1 or Enpp7.
- udpglucose + n-acylsphingosine => proton + udp c9h11n2o12p2 + d-glucosyl-n-acylsphingosine in the cytosol. Ceramide Glucosyltransferase (EC 2.4.1.80), encoded by Ugcg.

Subsystem: SPHINGOLIPID METABOLISM